Pathway: Fructose and mannose metabolism - Bradyrhizobium sp. ORS 285
KEGG pathway bro00051
Organism: Bradyrhizobium sp. ORS 285 (Prokaryotes > Bacteria > Alphaproteobacteria > Bradyrhizobium)
Derived from the reference map by orthology, which does not show that the pathway is active here.
Class: Metabolism > Carbohydrate metabolism

GDP-Man biosynthesis, Fru-6P => GDP-Man (module M01000, complete in this genome):
1) D-Fructose 6-phosphate <=> D-Mannose 6-phosphate. D-Mannose 6-phosphate <=> D-Fructose 6-phosphate (R00772, EC 5.3.1.8). Catalysed by mannose-1-phosphate guanylyltransferase / mannose-6-phosphate isomerase: manC (BRAD285_2078).
2) D-Mannose 6-phosphate <=> D-Mannose 1-phosphate (R01818, EC 5.4.2.8). Catalysed by phosphomannomutase / phosphoglucomutase: BRAD285_0254.
3) D-Mannose 1-phosphate => GDP-mannose. GTP + D-Mannose 1-phosphate <=> Diphosphate + GDP-mannose (R00885, EC 2.7.7.13). Catalysed by mannose-1-phosphate guanylyltransferase: BRAD285_2066; mannose-1-phosphate guanylyltransferase / mannose-6-phosphate isomerase: manC.

GDP-L-Fuc biosynthesis, GDP-Man => GDP-L-Fuc (module M01016, complete in this genome):
1) GDP-mannose => GDP-4-dehydro-6-deoxy-D-mannose. GDP-mannose <=> GDP-4-dehydro-6-deoxy-D-mannose + H2O (R00888, EC 4.2.1.47). Catalysed by GDPmannose 4,6-dehydratase: gmd (BRAD285_1381), gmd (BRAD285_7158).
2) GDP-4-dehydro-6-deoxy-D-mannose => GDP-L-fucose. GDP-L-fucose + NADP+ <=> GDP-4-dehydro-6-deoxy-D-mannose + NADPH + H+ (R05692, EC 1.1.1.271). Catalysed by GDP-L-fucose synthase: fcl (BRAD285_1976).

Further reactions:
  D-Fructose => D-Fructose 6-phosphate. ATP + D-Fructose <=> ADP + D-Fructose 6-phosphate (R00760, EC 2.7.1.4). Catalysed by fructokinase: BRAD285_6671.
  D-Fructose 6-phosphate => D-Fructose 1,6-bisphosphate. ATP + D-Fructose 6-phosphate <=> ADP + D-Fructose 1,6-bisphosphate (R00756, EC 2.7.1.11). Catalysed by 6-phosphofructokinase 2: BRAD285_5827.
  D-Fructose 1,6-bisphosphate => D-Fructose 6-phosphate. D-Fructose 1,6-bisphosphate + H2O <=> D-Fructose 6-phosphate + Orthophosphate (R00762, EC 3.1.3.11). Catalysed by fructose-1,6-bisphosphatase I: cbbF (BRAD285_5746); fructose-1,6-bisphosphatase II / sedoheptulose-1,7-bisphosphatase: glpX (BRAD285_3752).
  D-Fructose 1,6-bisphosphate <=> D-Glyceraldehyde 3-phosphate. D-Fructose 1,6-bisphosphate <=> Glycerone phosphate + D-Glyceraldehyde 3-phosphate (R01068, EC 4.1.2.13). Catalysed by fructose-bisphosphate aldolase, class II: cbbA (BRAD285_5743), cbbA (BRAD285_0643).
  D-Glyceraldehyde 3-phosphate <=> Glycerone phosphate (R01015, EC 5.3.1.1). Catalysed by triosephosphate isomerase (TIM): tpiA (BRAD285_3268).
  D-Fructose 1-phosphate <=> Glycerone phosphate + D-Glyceraldehyde (R02568, EC 4.1.2.13). Catalysed by fructose-bisphosphate aldolase, class II: cbbA.
  D-Mannose => D-Mannose 6-phosphate. Protein N(pi)-phospho-L-histidine + D-Mannose <=> Protein histidine + D-Mannose 6-phosphate (R02630, EC 2.7.1.191). Catalysed by mannose PTS system EIIA component: BRAD285_0232.
  2-Dehydro-3-deoxy-L-rhamnonate => 2,4-Diketo-3-deoxy-L-fuconate. 2-Dehydro-3-deoxy-L-rhamnonate + NAD+ <=> 2,4-Diketo-3-deoxy-L-fuconate + NADH + H+ (R11339, EC 1.1.1.401). Catalysed by 2-dehydro-3-deoxy-L-rhamnonate dehydrogenase (NAD+): fabG (BRAD285_2845).
  alpha-D-Glucose <=> D-Fructose (R00878, EC 5.3.1.5). Catalysed by xylose isomerase: xylA (BRAD285_4980).
  L-Fuculose 1-phosphate => (S)-Lactaldehyde + Glycerone phosphate. L-Fuculose 1-phosphate <=> Glycerone phosphate + (S)-Lactaldehyde (R02262, EC 4.1.2.17). Catalysed by L-fuculose-phosphate aldolase: fucA (BRAD285_2450).
  L-Fucose => L-Fucono-1,5-lactone. L-Fucose + NAD+ <=> L-Fucono-1,5-lactone + NADH + H+ (R08926, EC 1.1.1.122). Catalysed by D-threo-aldose 1-dehydrogenase: BRAD285_5916.
  L-Fucono-1,5-lactone => L-Fuconate. L-Fucono-1,5-lactone + H2O <=> L-Fuconate (R10689, EC 3.1.1.120). Catalysed by L-fucono-1,5-lactonase: BRAD285_5917.
  2-Dehydro-3-deoxy-L-fuconate => 2,4-Diketo-3-deoxy-L-fuconate. 2-Dehydro-3-deoxy-L-fuconate + NAD+ <=> 2,4-Diketo-3-deoxy-L-fuconate + NADH + H+ (R10690, EC 1.1.1.434). Catalysed by 2-dehydro-3-deoxy-L-fuconate 4-dehydrogenase: BRAD285_2846.

Modules complete in this genome:
  GDP-L-Fuc biosynthesis, GDP-Man => GDP-L-Fuc (M01016)
  GDP-Man biosynthesis, Fru-6P => GDP-Man (M01000)
